model (cdalldorf/coralme): Glyoxylate Metabolism
Organism: an organism or community that the file does not name
4 reactions and 4 genes.
The model file names no subsystems; reactions are grouped by the subsystem or pathway that their identifiers have in BiGG, VMH, KEGG or MetaCyc, so a group may be only a fragment of its pathway.

1. Glycerate kinase, EC 2.7.1.31
   ATP + (R)-Glycerate => 3-Phospho-D-glycerate + ADP + H+  (cytosol)
   Genes: G_PA14_50760 [I9X29_21045]
   Rhea 23516, 23517; KEGG R01514; MetaNetX MNXR100328

2. Glycolate dehydrogenase (NAD), EC 1.1.1.26, 1.1.1.29, 1.1.1.79
   Glyoxylate + H+ + NADH => Glycolate + NAD+  (cytosol)
   Genes: G_PA14_61210 [I9X29_25900]
   Rhea 18229, 18230; KEGG R00717; MetaNetX MNXR100331

3. Glycolate dehydrogenase (NADP), EC 1.1.1.79, 1.1.1.81
   Glyoxylate + H+ + NADPH => Glycolate + NADP+  (cytosol)
   Genes: G_PA14_45030 [I9X29_18680]
   Rhea 10992, 10993; KEGG R00465; MetaNetX MNXR100332

4. Glyoxalate carboligase, EC 4.1.1.47
   2 Glyoxylate + H+ => 2-Hydroxy-3-oxopropanoate + CO2  (cytosol)
   Genes: G_PA14_45000 [I9X29_18665]
   Rhea 10136, 10137; KEGG R00013; MetaNetX MNXR100303